NGO_557 (aimeepotter/Gc_GENRE_2022): Valine, leucine, and isoleucine metabolism
Organism: an organism or community that the file does not name
15 reactions and 11 genes.
The model file names no subsystems; reactions are grouped by the subsystem or pathway that their identifiers have in BiGG, VMH, KEGG or MetaCyc, so a group may be only a fragment of its pathway.

- H + 2 Pyruvate => S-2-Acetolactate + CO2 in the cytosol. Acetolactate synthase (EC 2.2.1.6), encoded by NGO1236 and (Blank or NGO1235).
- R-2-3-Dihydroxy-3-methylbutanoate + Nicotinamide-adenine-dinucleotide-phosphate <=> S-2-Acetolactate + H + Nicotinamide-adenine-dinucleotide-phosphate--reduced in the cytosol. Ketol-acid reductoisomerase (2,3-dihydroxy-3-methylbutanoate) (EC 1.1.1.383, 1.1.1.86), encoded by NGO1233.
- S-2-Aceto-2-hydroxybutanoate + H + Nicotinamide-adenine-dinucleotide-phosphate--reduced <=> R-2-3-Dihydroxy-3-methylpentanoate + Nicotinamide-adenine-dinucleotide-phosphate in the cytosol. Ketol-acid reductoisomerase (2-Acetolactate) (EC 1.1.1.86), encoded by NGO1233.
- R-2-3-Dihydroxy-3-methylpentanoate => S-3-Methyl-2-oxopentanoate + H2O in the cytosol. Dihydroxy-acid dehydratase (2,3-dihydroxy-3-methylpentanoate) (EC 4.2.1.9), encoded by NGO0809 or NGO0809.
- 2-Oxoglutarate + L-Isoleucine <=> S-3-Methyl-2-oxopentanoate + L-Glutamate in the cytosol. Isoleucine transaminase (EC 2.6.1.42), encoded by NGO1665.
- 4-Methyl-2-oxopentanoate + L-Glutamate <=> 2-Oxoglutarate + L-Leucine in the cytosol. Leucine transaminase (irreversible) (EC 2.6.1.42, 2.6.1.6, 2.6.1.67), encoded by NGO1665.
- 3-Methyl-2-oxobutanoate + L-Glutamate => 2-Oxoglutarate + L-Valine in the cytosol. Valine transaminase (EC 2.6.1.42, 2.6.1.6), encoded by NGO1665.
- R-2-3-Dihydroxy-3-methylbutanoate => 3-Methyl-2-oxobutanoate + H2O in the cytosol. Dihydroxy-acid dehydratase (2,3-dihydroxy-3-methylbutanoate) (EC 4.2.1.9), encoded by NGO0809 or NGO0809.
- 3-Methyl-2-oxobutanoate + Acetyl-CoA + H2O => 3-Carboxy-3-hydroxy-4-methylpentanoate + Coenzyme-A + H in the cytosol. 2-isopropylmalate synthase (EC 2.3.3.13), encoded by NGO0848.
- 2-Isopropylmaleate + H2O <=> 3-Carboxy-3-hydroxy-4-methylpentanoate in the cytosol. 2-isopropylmalate hydratase (EC 4.2.1.33), encoded by NGO0677 and NGO0679.
- 3-Carboxy-2-hydroxy-4-methylpentanoate + Nicotinamide-adenine-dinucleotide => 3-Carboxy-4-methyl-2-oxopentanoate + H + Nicotinamide-adenine-dinucleotide--reduced in the cytosol. 3-isopropylmalate dehydrogenase (EC 1.1.1.85), encoded by NGO0674.
- 3-Carboxy-4-methyl-2-oxopentanoate + H => 4-Methyl-2-oxopentanoate + CO2 in the cytosol. 2-Oxo-4-methyl-3-carboxypentanoate decarboxylation (EC 1.1.1.85), encoded by NGO0674.
- 3-Carboxy-2-hydroxy-4-methylpentanoate <=> 2-Isopropylmaleate + H2O in the cytosol. 3-isopropylmalate dehydratase (EC 4.2.1.33), encoded by NGO0677 and NGO0679.
- L-Threonine => 2-Oxobutanoate + Ammonium in the cytosol. L-threonine deaminase (EC 4.3.1.19), encoded by NGO0444.
- 2-Oxobutanoate + H + Pyruvate => S-2-Aceto-2-hydroxybutanoate + CO2 in the cytosol. 2-aceto-2-hydroxybutanoate synthase (EC 2.2.1.6), encoded by NGO1236 and (Blank or NGO1235).